One subsystem of 230658.4 (emmamglass/ProbioticsAndWomensHealth), a genome-scale metabolic model of Paraeggerthella hongkongensis: 5 reactions and 11 genes.
The model file names no subsystems; reactions are grouped by the subsystem or pathway that their identifiers have in BiGG, VMH, KEGG or MetaCyc, so a group may be only a fragment of its pathway.
The model names genes by KEGG entries, such as ele:Elen_3084. These are probably homologs, not this organism's own genes.

1. Phosphoglycolate Phosphatase, Glyoxysomal, EC 3.1.3.18
   2-Phosphoglycolate + H2O => Phosphate + Glycolate  (cytosol)
   Genes: ele:Elen_3084 or aae:aq_1342

2. Glycolate dehydrogenase (NAD), EC 1.1.1.26, 1.1.1.29, 1.1.99.14
   NAD + Glycolate <=> Glyoxalate + NADH + H+  (cytosol)
   Genes: ele:Elen_2705

3. Nad+ Oxidoreductase, EC 1.17.1.9, 1.2.1.2
   NAD + Formate => NADH + CO2  (cytosol)
   Genes: pab:PAB1389 or ele:Elen_1681 or pfu:PF1521 or ele:Elen_2249 or ele:Elen_1680 or ele:Elen_1682

4. CAT, EC 1.11.1.21, 1.11.1.6
   2 H2O2 => 2 H2O + O2  (cytosol)
   Genes: ele:Elen_0128

5. (3R)-3-Hydroxybutanoyl-CoA hydro-lyase, EC 4.2.1.55
   (R)-3-Hydroxybutanoyl-CoA <=> H2O + Crotonyl-CoA  (cytosol)
   Genes: gjf:M493_10820

Subsystem: Glyoxylate and dicarboxylate metabolism